AGORA2 Escherichia coli O157 H7 EDL933: Nitrogen metabolism
Organism: Escherichia coli O157 H7 EDL933
7 reactions and 6 genes.

- Cyanate + Water -> Carbamate in the cytosol. carbamate hydro-lyase (EC 4.2.1.104), encoded by WP_000616247.1 or Z_RS02000.
- Carbamate + 2 proton <-> Carbon dioxide + Ammonium in the cytosol. carbamate hydro-lyase (EC 4.2.1.104), encoded by WP_000616247.1 or Z_RS02000.
- Cyanate + proton + Bicarbonate <-> Carbamate + Carbon dioxide in the cytosol. Cyanate C-N-lyase, encoded by Z_RS02000 or WP_000616247.1.
- Water + Nicotinamide adenine dinucleotide + Ammonium <-> 2 proton + Hydroxylamine + Nicotinamide adenine dinucleotide - reduced in the cytosol. NADH:hydroxylamine oxidoreductase, encoded by Z_RS05010 or WP_000458817.1.
- Nicotinamide adenine dinucleotide - reduced + 2 Nitric oxide + 2 O2 -> proton + Nicotinamide adenine dinucleotide + 2 Nitrate in the cytosol. nitric oxide dioxygenase (EC 1.14.12.17), encoded by 155864.8.3331_88.peg.
- Nicotinamide adenine dinucleotide phosphate - reduced + 2 Nitric oxide + 2 O2 -> proton + Nicotinamide adenine dinucleotide phosphate + 2 Nitrate in the cytosol. nitric oxide dioxygenase (EC 1.14.12.17), encoded by 155864.8.3331_88.peg.
- Water + 2 proton + (-)-Ureidoglycolate -> Carbon dioxide + glyoxylate + 2 Ammonium in the cytosol. Ureidoglycolate hydrolase (EC 3.5.3.19), encoded by Z_RS02885.

Genes: WP_000616247.1, Z_RS02000, Z_RS05010, WP_000458817.1, 155864.8.3331_88.peg, Z_RS02885